One subsystem of 1035195.3 (emmamglass/ProbioticsAndWomensHealth), a genome-scale metabolic model of Corynebacterium durum F0235: 12 reactions and 14 genes.
The model file names no subsystems; reactions are grouped by the subsystem or pathway that their identifiers have in BiGG, VMH, KEGG or MetaCyc, so a group may be only a fragment of its pathway.
Gene identifiers with a prefix, such as fnf:BSQ88_09570, appear to be sequence matches in KEGG and can belong to other species.

reaction | equation | compartment | EC | gene rule | PMID
Gtp 8,9-Hydrolase | H2O + GTP -> Formamidopyrimidine nucleoside triphosphate + H+ | cytosol | 3.5.4.16 | fnf:BSQ88_09570 or cgk:CGERO_01600 | -
Formamidopyrimidine Nucleoside Triphosphate Amidohydrolase | H2O + Formamidopyrimidine nucleoside triphosphate <-> Formate + 2,5-Diaminopyrimidine nucleoside triphosphate + H+ | cytosol | 3.5.4.16 | fnf:BSQ88_09570 or cgk:CGERO_01600 | -
2,5-Diaminopyrimidine Nucleoside Triphosphate Mutase | 2,5-Diaminopyrimidine nucleoside triphosphate <-> 2,5-Diamino-6-(5'-triphosphoryl-3',4'-trihydroxy-2'-oxopentyl)- amino-4-oxopyrimidine | cytosol | 3.5.4.16 | fnf:BSQ88_09570 or cgk:CGERO_01600 | -
2-Amino-4-Hydroxy-6-(Erythro-1,2,3-Trihydroxypropyl) Dihydropteridine Triphosphate Hydrolase | 2,5-Diamino-6-(5'-triphosphoryl-3',4'-trihydroxy-2'-oxopentyl)- amino-4-oxopyrimidine -> 7,8-Dihydroneopterin 3'-triphosphate + H2O | cytosol | 3.5.4.16 | fnf:BSQ88_09570 or cgk:CGERO_01600 | -
Aminodeoxychorismate Synthase | L-Glutamine + Chorismate <-> ADC + L-Glutamate | cytosol | 2.6.1.85 | cei:CEPID_03665 or acry:AC20117_02905 or rha:RHA1_ro06665 | -
7,8-dihydrofolate synthetase | Dihydropteroate + ATP + L-Glutamate -> ADP + Phosphate + H+ + Dihydrofolate | cytosol | 6.3.2.12, 6.3.2.17 | cds:CDC7B_1767 | -
Aminodeoxychorismate Lyase | ADC -> ABEE + Pyruvate + H+ | cytosol | 4.1.3.38 | cvt:B843_10830 | -
(2-amino-4-hydroxy-7,8-dihydropteridin-6-yl)methyl-diphosphate:4-aminobenzoate 2-amino-4-hydroxydihydropteridine-6-methenyltransferase | ABEE + 2-Amino-4-hydroxy-6-hydroxymethyl-7-8-dihydropteridinediphosphate -> PPi + Dihydropteroate | cytosol | 2.5.1.15 | ccjz:ccrud_12135 | -
2-Amino-4-hydroxy-6-hydroxymethyl-7,8-dihydropteridine:4- | ABEE + 6-hydroxymethyl dihydropterin <-> H2O + Dihydropteroate | cytosol | 2.5.1.15 | ccjz:ccrud_12135 | -
Dihydroneopterin Aldolase | Dihydroneopterin <-> Glycolaldehyde + 6-hydroxymethyl dihydropterin | cytosol | 4.1.2.25 | caqu:CAQU_11040 or xya:ET471_03330 | -
2-amino-4-hydroxy-6-hydroxymethyldihydropteridine diphosphokinase | 6-hydroxymethyl dihydropterin + ATP <-> 2-Amino-4-hydroxy-6-hydroxymethyl-7-8-dihydropteridinediphosphate + AMP + 2 H+ | cytosol | 2.7.6.3 | csp:WM42_1759 or xya:ET471_03330 | -
Molybdenum Cofactor Biosynthesis Protein 1 | H2O + GTP -> 8-amino-2,12,12-trihydroxy-4,4a,5a,6,9,10,11,11a,12,12a-decahydro-[1,3,2]dioxaphosphinino[4',5':5,6]pyrano[3,2-g]pteridine 2-oxide + PPi + H+ | cytosol | 4.1.99.18 | cmd:B841_05710 or mtuh:I917_06110 or thb:N186_04345 | -

Genes: fnf:BSQ88_09570, cgk:CGERO_01600, cei:CEPID_03665, acry:AC20117_02905, rha:RHA1_ro06665, csp:WM42_1759, xya:ET471_03330, cvt:B843_10830, cds:CDC7B_1767, caqu:CAQU_11040, ccjz:ccrud_12135, cmd:B841_05710, mtuh:I917_06110, thb:N186_04345

Subsystem: Folate biosynthesis